Pantothenate and CoA biosynthesis in Lactobacillus helveticus
Subsystem of Lactobacillus helveticus strain KLDS1.8701 (Tjmoutinho/Lactobacillus), a genome-scale metabolic model of Lactobacillus helveticus. It holds 11 reactions and 6 genes.
The model file names no subsystems; reactions are grouped by the subsystem or pathway that their identifiers have in BiGG, VMH, KEGG or MetaCyc, so a group may be only a fragment of its pathway.

- ATP + PAN ⇌ ADP + H+ + 4-phosphopantothenate in the cytosol. ATP:pantothenate 4'-phosphotransferase (EC 2.7.1.33), encoded by 1587_._22_._peg_._2168 or 1587_._22_._peg_._2168.
- CTP + L-Cysteine + 4-phosphopantothenate → PPi + CMP + 2 H+ + (R)-4'-Phosphopantothenoyl-L-cysteine in the cytosol. (R)-4'-Phosphopantothenate:L-cysteine ligase (EC 6.3.2.5), encoded by 1587_._22_._peg_._1522.
- ATP + N-Pantothenoylcysteine ⇌ ADP + H+ + (R)-4'-Phosphopantothenoyl-L-cysteine in the cytosol. ATP:pantothenate 4'-phosphotransferase (EC 2.7.1.33), encoded by 1587_._22_._peg_._2168.
- H+ + (R)-4'-Phosphopantothenoyl-L-cysteine → CO2 + Phosphopantetheine in the cytosol. N-[(R)-4'-Phosphopantothenoyl]-L-cysteine carboxy-lyase (EC 4.1.1.36), encoded by 1587_._22_._peg_._1522 and 1587_._22_._peg_._1522.
- ATP + Phosphopantetheine ⇌ PPi + Dephospho-CoA in the cytosol. ATP:pantetheine-4'-phosphate adenylyltransferase (EC 2.7.7.3), encoded by 1587_._22_._peg_._1655.
- ATP + Dephospho-CoA → ADP + CoA + H+ in the cytosol. ATP:dephospho-CoA 3'-phosphotransferase (EC 2.7.1.24), encoded by 1587_._22_._peg_._849.
- ATP + Pantetheine ⇌ ADP + H+ + Phosphopantetheine in the cytosol. ATP:pantothenate 4'-phosphotransferase (EC 2.7.1.33, 2.7.1.34), encoded by 1587_._22_._peg_._2168.
- ATP + L-Cysteine + 4-phosphopantothenate → PPi + AMP + 2 H+ + (R)-4'-Phosphopantothenoyl-L-cysteine in the cytosol. (R)-4'-Phosphopantothenate:L-cysteine ligase (EC 6.3.2.5, 6.3.2.51), encoded by 1587_._22_._peg_._1522.
- NADP + Pantoate ⇌ NADPH + H+ + 2-Dehydropantoate in the cytosol. (R)-Pantoate:NADP+ 2-oxidoreductase (EC 1.1.1.169), encoded by 1587_._22_._peg_._2035 or 1587_._22_._peg_._2035.
- H2O + 3-Methyl-2-oxobutanoate + 5-10-Methylenetetrahydrofolate ⇌ Tetrahydrofolate + 2-Dehydropantoate in the cytosol. 5,10-Methylenetetrahydrofolate:3-methyl-2-oxobutanoate hydroxymethyltransferase (EC 2.1.2.11), encoded by 1587_._22_._peg_._933.
- CoA + apo-ACP → Adenosine 3-5-bisphosphate + ACP in the cytosol. CoA:apo-[acyl-carrier-protein] pantetheinephosphotransferase (EC 2.7.8.-, 2.7.8.7), no gene assigned.

Genes: 1587_._22_._peg_._1522, 1587_._22_._peg_._849, 1587_._22_._peg_._1655, 1587_._22_._peg_._2168, 1587_._22_._peg_._2035, 1587_._22_._peg_._933